Pathway: Biosynthesis of secondary metabolites - Sulfurospirillum halorespirans (part 1 of 2)
KEGG pathway shal01110
Organism: Sulfurospirillum halorespirans (Prokaryotes > Bacteria > Campylobacterota > Sulfurospirillum)
The steps and any description are KEGG's general ones. This genome's genes are matched to them by orthology.
Class: Pathway map

Valine/isoleucine biosynthesis, pyruvate => valine / 2-oxobutanoate => isoleucine (module M00019, complete in this genome):
Step 1: Pyruvate <=> (S)-2-Acetolactate. (S)-2-Acetolactate + CO2 <=> 2 Pyruvate (R00226, EC 2.2.1.6). Catalysed by acetolactate synthase I/II/III large subunit: SHALO_1601, SHALO_2225; acetolactate synthase I/III small subunit: SHALO_1602.
Step 2: (S)-2-Acetolactate <=> 3-Hydroxy-3-methyl-2-oxobutanoic acid (R05071, EC 1.1.1.86). Catalysed by ketol-acid reductoisomerase: SHALO_1125.
Step 3: 3-Hydroxy-3-methyl-2-oxobutanoic acid <=> (R)-2,3-Dihydroxy-3-methylbutanoate. (R)-2,3-Dihydroxy-3-methylbutanoate + NADP+ <=> 3-Hydroxy-3-methyl-2-oxobutanoic acid + NADPH + H+ (R04440, EC 1.1.1.86). Catalysed by ketol-acid reductoisomerase: SHALO_1125.
Alternative to steps 2-3: (S)-2-Acetolactate => (R)-2,3-Dihydroxy-3-methylbutanoate. (R)-2,3-Dihydroxy-3-methylbutanoate + NADP+ <=> (S)-2-Acetolactate + NADPH + H+ (R04439, EC 1.1.1.86). Catalysed by ketol-acid reductoisomerase: SHALO_1125.
Step 4: (R)-2,3-Dihydroxy-3-methylbutanoate <=> 3-Methyl-2-oxobutanoic acid. (R)-2,3-Dihydroxy-3-methylbutanoate <=> 3-Methyl-2-oxobutanoic acid + H2O (R04441, EC 4.2.1.9). Catalysed by dihydroxy-acid dehydratase: SHALO_0084.
Step 5: 3-Methyl-2-oxobutanoic acid <=> L-Valine. L-Valine + 2-Oxoglutarate <=> 3-Methyl-2-oxobutanoic acid + L-Glutamate (R01214, EC 2.6.1.42). Catalysed by branched-chain amino acid aminotransferase: SHALO_0225.
Step 6: New starting compound: 2-Oxobutanoate <=> (S)-2-Aceto-2-hydroxybutanoate. Pyruvate + 2-Oxobutanoate <=> (S)-2-Aceto-2-hydroxybutanoate + CO2 (R08648, EC 2.2.1.6). Catalysed by acetolactate synthase I/II/III large subunit: SHALO_1601, SHALO_2225; acetolactate synthase I/III small subunit: SHALO_1602.
Step 7: (S)-2-Aceto-2-hydroxybutanoate <=> (R)-3-Hydroxy-3-methyl-2-oxopentanoate (R05069, EC 1.1.1.86). Catalysed by ketol-acid reductoisomerase: SHALO_1125.
Step 8: (R)-3-Hydroxy-3-methyl-2-oxopentanoate <=> (R)-2,3-Dihydroxy-3-methylpentanoate. (R)-2,3-Dihydroxy-3-methylpentanoate + NADP+ <=> (R)-3-Hydroxy-3-methyl-2-oxopentanoate + NADPH + H+ (R05068, EC 1.1.1.86). Catalysed by ketol-acid reductoisomerase: SHALO_1125.
Step 9: (R)-2,3-Dihydroxy-3-methylpentanoate <=> (S)-3-Methyl-2-oxopentanoic acid. (R)-2,3-Dihydroxy-3-methylpentanoate <=> (S)-3-Methyl-2-oxopentanoic acid + H2O (R05070, EC 4.2.1.9). Catalysed by dihydroxy-acid dehydratase: SHALO_0084.
Step 10: (S)-3-Methyl-2-oxopentanoic acid <=> L-Isoleucine. L-Isoleucine + 2-Oxoglutarate <=> (S)-3-Methyl-2-oxopentanoic acid + L-Glutamate (R02199, EC 2.6.1.42). Catalysed by branched-chain amino acid aminotransferase: SHALO_0225.

Histidine biosynthesis, PRPP => histidine (module M00026, complete in this genome):
Step 1: 5-Phospho-alpha-D-ribose 1-diphosphate <=> 1-(5-Phospho-D-ribosyl)-ATP. 1-(5-Phospho-D-ribosyl)-ATP + Diphosphate <=> ATP + 5-Phospho-alpha-D-ribose 1-diphosphate (R01071, EC 2.4.2.17). Catalysed by ATP phosphoribosyltransferase: SHALO_0756.
Step 2: 1-(5-Phospho-D-ribosyl)-ATP <=> Phosphoribosyl-AMP. 1-(5-Phospho-D-ribosyl)-ATP + H2O <=> Phosphoribosyl-AMP + Diphosphate (R04035, EC 3.6.1.31). Catalysed by phosphoribosyl-AMP cyclohydrolase / phosphoribosyl-ATP pyrophosphohydrolase: SHALO_0223.
Step 3: Phosphoribosyl-AMP <=> 5-(5-Phospho-D-ribosylaminoformimino)-1-(5-phosphoribosyl)-imidazole-4-carboxamide. Phosphoribosyl-AMP + H2O <=> 5-(5-Phospho-D-ribosylaminoformimino)-1-(5-phosphoribosyl)-imidazole-4-carboxamide (R04037, EC 3.5.4.19). Catalysed by phosphoribosyl-AMP cyclohydrolase / phosphoribosyl-ATP pyrophosphohydrolase: SHALO_0223.
Step 4: 5-(5-Phospho-D-ribosylaminoformimino)-1-(5-phosphoribosyl)-imidazole-4-carboxamide <=> N-(5'-Phospho-D-1'-ribulosylformimino)-5-amino-1-(5''-phospho-D-ribosyl)-4-imidazolecarboxamide (R04640, EC 5.3.1.16). Catalysed by phosphoribosylformimino-5-aminoimidazole carboxamide ribotide isomerase: SHALO_2207.
Step 5: N-(5'-Phospho-D-1'-ribulosylformimino)-5-amino-1-(5''-phospho-D-ribosyl)-4-imidazolecarboxamide <=> D-erythro-1-(Imidazol-4-yl)glycerol 3-phosphate. N-(5'-Phospho-D-1'-ribulosylformimino)-5-amino-1-(5''-phospho-D-ribosyl)-4-imidazolecarboxamide + L-Glutamine <=> D-erythro-1-(Imidazol-4-yl)glycerol 3-phosphate + 1-(5'-Phosphoribosyl)-5-amino-4-imidazolecarboxamide + L-Glutamate (R04558, EC 4.3.2.10). Catalysed by imidazole glycerol-phosphate synthase subunit HisF: SHALO_0104; imidazole glycerol-phosphate synthase subunit HisH: SHALO_2208.
Step 6: D-erythro-1-(Imidazol-4-yl)glycerol 3-phosphate <=> 3-(Imidazol-4-yl)-2-oxopropyl phosphate. D-erythro-1-(Imidazol-4-yl)glycerol 3-phosphate <=> 3-(Imidazol-4-yl)-2-oxopropyl phosphate + H2O (R03457, EC 4.2.1.19). Catalysed by imidazoleglycerol-phosphate dehydratase: SHALO_0867.
Step 7: 3-(Imidazol-4-yl)-2-oxopropyl phosphate <=> L-Histidinol phosphate. L-Histidinol phosphate + 2-Oxoglutarate <=> 3-(Imidazol-4-yl)-2-oxopropyl phosphate + L-Glutamate (R03243, EC 2.6.1.9). Catalysed by histidinol-phosphate aminotransferase: SHALO_0258.
Step 8: L-Histidinol phosphate <=> L-Histidinol. L-Histidinol phosphate + H2O <=> L-Histidinol + Orthophosphate (R03013, EC 3.1.3.15). Catalysed by histidinol-phosphatase (PHP family): SHALO_2044.
Step 9: L-Histidinol <=> L-Histidinal. L-Histidinol + NAD+ <=> L-Histidinal + NADH + H+ (R03012, EC 1.1.1.23). Catalysed by histidinol dehydrogenase: SHALO_1692.
Step 10: L-Histidinal <=> L-Histidine. L-Histidinal + H2O + NAD+ <=> L-Histidine + NADH + H+ (R01163, EC 1.1.1.23). Catalysed by histidinol dehydrogenase: SHALO_1692.

Heme biosynthesis, plants and bacteria, glutamate => heme (module M00121, complete in this genome):
Step 1: L-Glutamate <=> L-Glutamyl-tRNA(Glu). tRNA(Glu) + L-Glutamate + ATP <=> L-Glutamyl-tRNA(Glu) + Diphosphate + AMP (R05578, EC 6.1.1.17). Catalysed by glutamyl-tRNA synthetase: SHALO_0885, SHALO_2896.
Step 2: L-Glutamyl-tRNA(Glu) <=> (S)-4-Amino-5-oxopentanoate. L-Glutamyl-tRNA(Glu) + NADPH + H+ <=> (S)-4-Amino-5-oxopentanoate + tRNA(Glu) + NADP+ (R04109, EC 1.2.1.70). Catalysed by glutamyl-tRNA reductase: SHALO_1680.
Step 3: (S)-4-Amino-5-oxopentanoate <=> 5-Aminolevulinate. 5-Aminolevulinate <=> (S)-4-Amino-5-oxopentanoate (R02272, EC 5.4.3.8). Catalysed by glutamate-1-semialdehyde 2,1-aminomutase: SHALO_1105.
Step 4: 5-Aminolevulinate <=> Porphobilinogen. 2 5-Aminolevulinate <=> Porphobilinogen + 2 H2O (R00036, EC 4.2.1.24). Catalysed by porphobilinogen synthase: SHALO_0526.
Step 5: Porphobilinogen <=> Hydroxymethylbilane. 4 Porphobilinogen + H2O <=> Hydroxymethylbilane + 4 Ammonia (R00084, EC 2.5.1.61). Catalysed by hydroxymethylbilane synthase: SHALO_1676.
Step 6: Hydroxymethylbilane <=> Uroporphyrinogen III. Hydroxymethylbilane <=> Uroporphyrinogen III + H2O (R03165, EC 4.2.1.75). Catalysed by uroporphyrinogen-III synthase: SHALO_0767; uroporphyrinogen III methyltransferase / synthase: SHALO_1527.
Step 7: Uroporphyrinogen III <=> Coproporphyrinogen III. Uroporphyrinogen III <=> Coproporphyrinogen III + 4 CO2 (R03197, EC 4.1.1.37). Catalysed by uroporphyrinogen decarboxylase: SHALO_0403.
Step 8: Coproporphyrinogen III <=> Protoporphyrinogen IX. Coproporphyrinogen III + 2 S-Adenosyl-L-methionine <=> Protoporphyrinogen IX + 2 CO2 + 2 L-Methionine + 2 5'-Deoxyadenosine (R06895, EC 1.3.98.3). Catalysed by oxygen-independent coproporphyrinogen III oxidase: SHALO_0529.
Step 9: Protoporphyrinogen IX => Protoporphyrin. Protoporphyrinogen IX + 3 Acceptor <=> Protoporphyrin + 3 Reduced acceptor (R12605, EC 1.3.99.-). Catalysed by protoporphyrinogen IX oxidase: SHALO_0606, SHALO_0821, SHALO_1666.
Step 10: Protoporphyrin <=> Heme. Protoporphyrin + Fe2+ <=> Heme + 2 H+ (R00310, EC 4.98.1.1). Catalysed by protoporphyrin/coproporphyrin ferrochelatase: SHALO_2064.

Siroheme biosynthesis, glutamyl-tRNA => siroheme (module M00846, complete in this genome):
Step 1: L-Glutamyl-tRNA(Glu) <=> (S)-4-Amino-5-oxopentanoate. Reaction R04109 (SHALO_1680), as in step 2 of module M00121.
Step 2: (S)-4-Amino-5-oxopentanoate <=> 5-Aminolevulinate. Reaction R02272 (SHALO_1105), as in step 3 of module M00121.
Step 3: 5-Aminolevulinate <=> Porphobilinogen. Reaction R00036 (SHALO_0526), as in step 4 of module M00121.
Step 4: Porphobilinogen <=> Hydroxymethylbilane. Reaction R00084 (SHALO_1676), as in step 5 of module M00121.
Step 5: Hydroxymethylbilane <=> Uroporphyrinogen III. Reaction R03165 (SHALO_0767, SHALO_1527), as in step 6 of module M00121.
Step 6: Uroporphyrinogen III <=> Precorrin 2. 2 S-Adenosyl-L-methionine + Uroporphyrinogen III <=> 2 S-Adenosyl-L-homocysteine + Precorrin 2 (R03194, EC 2.1.1.107). Catalysed by uroporphyrin-III C-methyltransferase / precorrin-2 dehydrogenase / sirohydrochlorin ferrochelatase: SHALO_2858; uroporphyrinogen III methyltransferase / synthase: SHALO_1527.
Step 7: Precorrin 2 <=> Sirohydrochlorin. Precorrin 2 + NAD+ <=> Sirohydrochlorin + NADH + H+ (R03947, EC 1.3.1.76). Catalysed by uroporphyrin-III C-methyltransferase / precorrin-2 dehydrogenase / sirohydrochlorin ferrochelatase: SHALO_2858; precorrin-2 dehydrogenase: SHALO_1532.
Step 8: Sirohydrochlorin <=> Siroheme. Siroheme + 2 H+ <=> Fe2+ + Sirohydrochlorin (R02864, EC 4.99.1.4). Catalysed by uroporphyrin-III C-methyltransferase / precorrin-2 dehydrogenase / sirohydrochlorin ferrochelatase: SHALO_2858.

Shikimate pathway, phosphoenolpyruvate + erythrose-4P => chorismate (module M00022, complete in this genome):
Step 1: Phosphoenolpyruvate + D-Erythrose 4-phosphate <=> 2-Dehydro-3-deoxy-D-arabino-heptonate 7-phosphate. Phosphoenolpyruvate + D-Erythrose 4-phosphate + H2O <=> 2-Dehydro-3-deoxy-D-arabino-heptonate 7-phosphate + Orthophosphate (R01826, EC 2.5.1.54). Catalysed by 3-deoxy-7-phosphoheptulonate synthase: SHALO_1575.
Step 2: 2-Dehydro-3-deoxy-D-arabino-heptonate 7-phosphate <=> 3-Dehydroquinate. 2-Dehydro-3-deoxy-D-arabino-heptonate 7-phosphate <=> 3-Dehydroquinate + Orthophosphate (R03083, EC 4.2.3.4). Catalysed by 3-dehydroquinate synthase: SHALO_1646.
Step 3: 3-Dehydroquinate <=> 3-Dehydroshikimate. 3-Dehydroquinate <=> 3-Dehydroshikimate + H2O (R03084, EC 4.2.1.10). Catalysed by 3-dehydroquinate dehydratase II: SHALO_0375.
Step 4: 3-Dehydroshikimate <=> Shikimate. Shikimate + NADP+ <=> 3-Dehydroshikimate + NADPH + H+ (R02413, EC 1.1.1.25). Catalysed by shikimate dehydrogenase: SHALO_0741.
Step 5: Shikimate <=> Shikimate 3-phosphate. ATP + Shikimate <=> ADP + Shikimate 3-phosphate (R02412, EC 2.7.1.71). Catalysed by shikimate kinase: SHALO_2197.
Step 6: Shikimate 3-phosphate <=> 5-O-(1-Carboxyvinyl)-3-phosphoshikimate. Phosphoenolpyruvate + Shikimate 3-phosphate <=> Orthophosphate + 5-O-(1-Carboxyvinyl)-3-phosphoshikimate (R03460, EC 2.5.1.19). Catalysed by 3-phosphoshikimate 1-carboxyvinyltransferase: SHALO_0800.
Step 7: 5-O-(1-Carboxyvinyl)-3-phosphoshikimate <=> Chorismate. 5-O-(1-Carboxyvinyl)-3-phosphoshikimate <=> Chorismate + Orthophosphate (R01714, EC 4.2.3.5). Catalysed by chorismate synthase: SHALO_2451.

Tryptophan biosynthesis, chorismate => tryptophan (module M00023, complete in this genome):
Step 1: Chorismate <=> Anthranilate. Chorismate + Ammonia <=> Anthranilate + Pyruvate + H2O (R00985, EC 4.1.3.27). Catalysed by anthranilate synthase component I: SHALO_0742; anthranilate synthase component II: SHALO_2085. Alternatively: Chorismate + L-Glutamine <=> Anthranilate + Pyruvate + L-Glutamate (R00986, EC 4.1.3.27). Catalysed by anthranilate synthase component I: SHALO_0742; anthranilate synthase component II: SHALO_2085.
Step 2: Anthranilate <=> N-(5-Phospho-D-ribosyl)anthranilate. N-(5-Phospho-D-ribosyl)anthranilate + Diphosphate <=> Anthranilate + 5-Phospho-alpha-D-ribose 1-diphosphate (R01073, EC 2.4.2.18). Catalysed by anthranilate phosphoribosyltransferase: SHALO_1473.
Step 3: N-(5-Phospho-D-ribosyl)anthranilate <=> 1-(2-Carboxyphenylamino)-1-deoxy-D-ribulose 5-phosphate (R03509, EC 5.3.1.24). Catalysed by phosphoribosylanthranilate isomerase: SHALO_1987.
Step 4: 1-(2-Carboxyphenylamino)-1-deoxy-D-ribulose 5-phosphate <=> Indoleglycerol phosphate. 1-(2-Carboxyphenylamino)-1-deoxy-D-ribulose 5-phosphate <=> Indoleglycerol phosphate + CO2 + H2O (R03508, EC 4.1.1.48). Catalysed by indole-3-glycerol phosphate synthase: SHALO_1586.
Step 5: Indoleglycerol phosphate <=> L-Tryptophan. L-Serine + Indoleglycerol phosphate <=> L-Tryptophan + D-Glyceraldehyde 3-phosphate + H2O (R02722, EC 4.2.1.20). Catalysed by tryptophan synthase alpha chain: SHALO_0553; tryptophan synthase beta chain: SHALO_1097, SHALO_2111.

Threonine biosynthesis, aspartate => homoserine => threonine (module M00018, complete in this genome):
Step 1: L-Aspartate <=> 4-Phospho-L-aspartate. ATP + L-Aspartate <=> ADP + 4-Phospho-L-aspartate (R00480, EC 2.7.2.4). Catalysed by aspartate kinase: SHALO_1733.
Step 2: 4-Phospho-L-aspartate <=> L-Aspartate 4-semialdehyde. L-Aspartate 4-semialdehyde + Orthophosphate + NADP+ <=> 4-Phospho-L-aspartate + NADPH + H+ (R02291, EC 1.2.1.11). Catalysed by aspartate-semialdehyde dehydrogenase: SHALO_0401.
Step 3: L-Aspartate 4-semialdehyde <=> L-Homoserine. L-Homoserine + NAD+ <=> L-Aspartate 4-semialdehyde + NADH + H+ (R01773, EC 1.1.1.3). Catalysed by homoserine dehydrogenase: SHALO_0214. Alternatively: L-Homoserine + NADP+ <=> L-Aspartate 4-semialdehyde + NADPH + H+ (R01775, EC 1.1.1.3). Catalysed by homoserine dehydrogenase: SHALO_0214.
Step 4: L-Homoserine <=> O-Phospho-L-homoserine. ATP + L-Homoserine <=> ADP + O-Phospho-L-homoserine (R01771, EC 2.7.1.39). Catalysed by homoserine kinase: SHALO_0291.
Step 5: O-Phospho-L-homoserine <=> L-Threonine. O-Phospho-L-homoserine + H2O <=> L-Threonine + Orthophosphate (R01466, EC 4.2.3.1). Catalysed by threonine synthase: SHALO_1707.

Pantothenate biosynthesis, valine/L-aspartate => pantothenate (module M00119, complete in this genome):
Step 1: L-Valine <=> 3-Methyl-2-oxobutanoic acid. Reaction R01214 (SHALO_0225), as in step 5 of module M00019.
Step 2: 3-Methyl-2-oxobutanoic acid <=> 2-Dehydropantoate. 5,10-Methylenetetrahydrofolate + 3-Methyl-2-oxobutanoic acid + H2O <=> Tetrahydrofolate + 2-Dehydropantoate (R01226, EC 2.1.2.11). Catalysed by 3-methyl-2-oxobutanoate hydroxymethyltransferase: SHALO_0551.
Step 3: 2-Dehydropantoate <=> (R)-Pantoate. (R)-Pantoate + NADP+ <=> 2-Dehydropantoate + NADPH + H+ (R02472, EC 1.1.1.169). Catalysed by 2-dehydropantoate 2-reductase: SHALO_1691.
Step 4: New starting compound: L-Aspartate <=> beta-Alanine. L-Aspartate <=> beta-Alanine + CO2 (R00489, EC 4.1.1.11). Catalysed by aspartate 1-decarboxylase: SHALO_2405.
Step 5: (R)-Pantoate + beta-Alanine <=> Pantothenate. ATP + (R)-Pantoate + beta-Alanine <=> AMP + Diphosphate + Pantothenate (R02473, EC 6.3.2.1). Catalysed by pantoate--beta-alanine ligase: SHALO_0586.

Leucine biosynthesis, 2-oxoisovalerate => 2-oxoisocaproate (module M00432, complete in this genome):
Step 1: 3-Methyl-2-oxobutanoic acid + Acetyl-CoA <=> alpha-Isopropylmalate. alpha-Isopropylmalate + CoA <=> Acetyl-CoA + 3-Methyl-2-oxobutanoic acid + H2O (R01213, EC 2.3.3.13). Catalysed by 2-isopropylmalate synthase: SHALO_0985, SHALO_2201.
Step 2: alpha-Isopropylmalate <=> (2R,3S)-3-Isopropylmalate. alpha-Isopropylmalate <=> 2-Isopropylmaleate + H2O (R03968, EC 4.2.1.33). Catalysed by 3-isopropylmalate/(R)-2-methylmalate dehydratase large subunit: SHALO_0017, SHALO_2960; 3-isopropylmalate/(R)-2-methylmalate dehydratase small subunit: SHALO_0018, SHALO_1904. Then: (2R,3S)-3-Isopropylmalate <=> 2-Isopropylmaleate + H2O (R04001, EC 4.2.1.33). Catalysed by 3-isopropylmalate/(R)-2-methylmalate dehydratase large subunit: SHALO_0017, SHALO_2960; 3-isopropylmalate/(R)-2-methylmalate dehydratase small subunit: SHALO_0018, SHALO_1904.
Step 3: (2R,3S)-3-Isopropylmalate => 4-Methyl-2-oxopentanoate. (2R,3S)-3-Isopropylmalate + NAD+ <=> (2S)-2-Isopropyl-3-oxosuccinate + NADH + H+ (R04426, EC 1.1.1.85). Catalysed by 3-isopropylmalate dehydrogenase: SHALO_1903. Then: 4-Methyl-2-oxopentanoate + CO2 <=> (2S)-2-Isopropyl-3-oxosuccinate (R01652). Non-enzymatic.

dTDP-L-Rha biosynthesis, Glc-1P => dTDP-L-Rha (module M00793, complete in this genome):
Step 1: D-Glucose 1-phosphate <=> dTDP-glucose. dTTP + D-Glucose 1-phosphate <=> Diphosphate + dTDP-glucose (R02328, EC 2.7.7.24). Catalysed by glucose-1-phosphate thymidylyltransferase: SHALO_2235, SHALO_2289.
Step 2: dTDP-glucose <=> dTDP-4-oxo-6-deoxy-D-glucose. dTDP-glucose <=> dTDP-4-oxo-6-deoxy-D-glucose + H2O (R06513, EC 4.2.1.46). Catalysed by dTDP-glucose 4,6-dehydratase: SHALO_2234, SHALO_2286, SHALO_2921.
Step 3: dTDP-4-oxo-6-deoxy-D-glucose <=> dTDP-4-dehydro-beta-L-rhamnose (R06514, EC 5.1.3.13). Catalysed by dTDP-4-dehydrorhamnose 3,5-epimerase: SHALO_2288.
Step 4: dTDP-4-dehydro-beta-L-rhamnose <=> dTDP-L-rhamnose. dTDP-L-rhamnose + NADP+ <=> dTDP-4-dehydro-beta-L-rhamnose + NADPH + H+ (R02777, EC 1.1.1.133). Catalysed by dTDP-4-dehydrorhamnose reductase: SHALO_2287.

Cysteine biosynthesis, serine => cysteine (module M00021, complete in this genome):
Step 1: L-Serine <=> O-Acetyl-L-serine. L-Serine + Acetyl-CoA <=> O-Acetyl-L-serine + CoA (R00586, EC 2.3.1.30). Catalysed by serine O-acetyltransferase: SHALO_1613.
Step 2: O-Acetyl-L-serine + Hydrogen sulfide <=> L-Cysteine. O-Acetyl-L-serine + Hydrogen sulfide <=> L-Cysteine + Acetate (R00897, EC 2.5.1.47). Catalysed by cysteine synthase: SHALO_1686.

Riboflavin biosynthesis, plants and bacteria, GTP => riboflavin/FMN/FAD (module M00125, partly present):
Step 1: GTP <=> 2,5-Diamino-6-(5-phospho-D-ribosylamino)pyrimidin-4(3H)-one. GTP + 4 H2O <=> Formate + 2,5-Diamino-6-(5-phospho-D-ribosylamino)pyrimidin-4(3H)-one + 2 Orthophosphate (R00425, EC 3.5.4.25). Catalysed by GTP cyclohydrolase II: SHALO_0525, SHALO_1491; 3,4-dihydroxy 2-butanone 4-phosphate synthase / GTP cyclohydrolase II: SHALO_1171, SHALO_1492.
Step 2: 2,5-Diamino-6-(5-phospho-D-ribosylamino)pyrimidin-4(3H)-one <=> 5-Amino-6-(5'-phosphoribosylamino)uracil. 2,5-Diamino-6-(5-phospho-D-ribosylamino)pyrimidin-4(3H)-one + H2O <=> 5-Amino-6-(5'-phosphoribosylamino)uracil + Ammonia (R03459, EC 3.5.4.26). Catalysed by diaminohydroxyphosphoribosylaminopyrimidine deaminase / 5-amino-6-(5-phosphoribosylamino)uracil reductase: SHALO_0296.
Step 3: 5-Amino-6-(5'-phosphoribosylamino)uracil <=> 5-Amino-6-(5'-phospho-D-ribitylamino)uracil. 5-Amino-6-(5'-phospho-D-ribitylamino)uracil + NADP+ <=> 5-Amino-6-(5'-phosphoribosylamino)uracil + NADPH + H+ (R03458, EC 1.1.1.193). Catalysed by diaminohydroxyphosphoribosylaminopyrimidine deaminase / 5-amino-6-(5-phosphoribosylamino)uracil reductase: SHALO_0296.
Step 4: 5-Amino-6-(5'-phospho-D-ribitylamino)uracil <=> 5-Amino-6-(1-D-ribitylamino)uracil. Reaction R07280. No gene is listed for this step.
Step 5: New starting compound: D-Ribulose 5-phosphate <=> L-3,4-Dihydroxybutan-2-one 4-phosphate. D-Ribulose 5-phosphate <=> L-3,4-Dihydroxybutan-2-one 4-phosphate + Formate (R07281, EC 4.1.99.12). Catalysed by 3,4-dihydroxy 2-butanone 4-phosphate synthase: SHALO_0330; 3,4-dihydroxy 2-butanone 4-phosphate synthase / GTP cyclohydrolase II: SHALO_1171, SHALO_1492.
Step 6: 5-Amino-6-(1-D-ribitylamino)uracil + L-3,4-Dihydroxybutan-2-one 4-phosphate <=> 6,7-Dimethyl-8-(D-ribityl)lumazine. 5-Amino-6-(1-D-ribitylamino)uracil + L-3,4-Dihydroxybutan-2-one 4-phosphate <=> 6,7-Dimethyl-8-(D-ribityl)lumazine + 2 H2O + Orthophosphate (R04457, EC 2.5.1.78). Catalysed by 6,7-dimethyl-8-ribityllumazine synthase: SHALO_1493, SHALO_2190.
Step 7: 6,7-Dimethyl-8-(D-ribityl)lumazine <=> Riboflavin. 2 6,7-Dimethyl-8-(D-ribityl)lumazine <=> Riboflavin + 5-Amino-6-(1-D-ribitylamino)uracil (R00066, EC 2.5.1.9). Catalysed by riboflavin synthase: SHALO_2259.
Step 8: Riboflavin <=> FMN. ATP + Riboflavin <=> ADP + FMN (R00549, EC 2.7.1.26). Catalysed by riboflavin kinase / FMN adenylyltransferase: SHALO_1725.
Step 9: FMN <=> FAD. ATP + FMN <=> Diphosphate + FAD (R00161, EC 2.7.7.2). Catalysed by riboflavin kinase / FMN adenylyltransferase: SHALO_1725.

C5 isoprenoid biosynthesis, non-mevalonate pathway (module M00096, partly present):
Step 1: D-Glyceraldehyde 3-phosphate + Pyruvate <=> 1-Deoxy-D-xylulose 5-phosphate. Pyruvate + D-Glyceraldehyde 3-phosphate <=> 1-Deoxy-D-xylulose 5-phosphate + CO2 (R05636, EC 2.2.1.7). Catalysed by 1-deoxy-D-xylulose-5-phosphate synthase: SHALO_0265.
Step 2: 1-Deoxy-D-xylulose 5-phosphate <=> 2-C-Methyl-D-erythritol 4-phosphate. 2-C-Methyl-D-erythritol 4-phosphate + NADP+ <=> 1-Deoxy-D-xylulose 5-phosphate + NADPH + H+ (R05688, EC 1.1.1.267). Catalysed by 1-deoxy-D-xylulose-5-phosphate reductoisomerase: SHALO_2948.
Step 3: 2-C-Methyl-D-erythritol 4-phosphate <=> 4-(Cytidine 5'-diphospho)-2-C-methyl-D-erythritol. 2-C-Methyl-D-erythritol 4-phosphate + CTP <=> 4-(Cytidine 5'-diphospho)-2-C-methyl-D-erythritol + Diphosphate (R05633, EC 2.7.7.60). Catalysed by 2-C-methyl-D-erythritol 4-phosphate cytidylyltransferase / 2-C-methyl-D-erythritol 2,4-cyclodiphosphate synthase: SHALO_2152.
Step 4: 4-(Cytidine 5'-diphospho)-2-C-methyl-D-erythritol <=> 2-Phospho-4-(cytidine 5'-diphospho)-2-C-methyl-D-erythritol. 4-(Cytidine 5'-diphospho)-2-C-methyl-D-erythritol + ATP <=> 2-Phospho-4-(cytidine 5'-diphospho)-2-C-methyl-D-erythritol + ADP (R05634, EC 2.7.1.148). Catalysed by 4-diphosphocytidyl-2-C-methyl-D-erythritol kinase: SHALO_2011.
Step 5: 2-Phospho-4-(cytidine 5'-diphospho)-2-C-methyl-D-erythritol <=> 2-C-Methyl-D-erythritol 2,4-cyclodiphosphate. 2-Phospho-4-(cytidine 5'-diphospho)-2-C-methyl-D-erythritol <=> 2-C-Methyl-D-erythritol 2,4-cyclodiphosphate + CMP (R05637, EC 4.6.1.12). Catalysed by 2-C-methyl-D-erythritol 4-phosphate cytidylyltransferase / 2-C-methyl-D-erythritol 2,4-cyclodiphosphate synthase: SHALO_2152.
Step 6: 2-C-Methyl-D-erythritol 2,4-cyclodiphosphate <=> 1-Hydroxy-2-methyl-2-butenyl 4-diphosphate. 2-C-Methyl-D-erythritol 2,4-cyclodiphosphate + 2 Reduced ferredoxin <=> 1-Hydroxy-2-methyl-2-butenyl 4-diphosphate + H2O + 2 Oxidized ferredoxin (R08689, EC 1.17.7.1). Catalysed by (E)-4-hydroxy-3-methylbut-2-enyl-diphosphate synthase: SHALO_1977. Alternatively: 1-Hydroxy-2-methyl-2-butenyl 4-diphosphate + H2O + Oxidized flavodoxin <=> 2-C-Methyl-D-erythritol 2,4-cyclodiphosphate + Reduced flavodoxin (R10859, EC 1.17.7.3). Catalysed by (E)-4-hydroxy-3-methylbut-2-enyl-diphosphate synthase: SHALO_1977.
Step 7: 1-Hydroxy-2-methyl-2-butenyl 4-diphosphate <=> Isopentenyl diphosphate. 1-Hydroxy-2-methyl-2-butenyl 4-diphosphate + 2 Reduced ferredoxin + 2 H+ <=> Isopentenyl diphosphate + 2 Oxidized ferredoxin + H2O (R05884, EC 1.17.7.4). Catalysed by 4-hydroxy-3-methylbut-2-en-1-yl diphosphate reductase: SHALO_0801.
Step 8: Isopentenyl diphosphate <=> Dimethylallyl diphosphate. Reaction R01123. No gene is listed for this step.

Lysine biosynthesis, DAP aminotransferase pathway, aspartate => lysine (module M00527, partly present):
Step 1: L-Aspartate <=> 4-Phospho-L-aspartate. Reaction R00480 (SHALO_1733), as in step 1 of module M00018.
Step 2: 4-Phospho-L-aspartate <=> L-Aspartate 4-semialdehyde. Reaction R02291 (SHALO_0401), as in step 2 of module M00018.
Step 3: L-Aspartate 4-semialdehyde <=> (2S,4S)-4-Hydroxy-2,3,4,5-tetrahydrodipicolinate. L-Aspartate 4-semialdehyde + Pyruvate <=> (2S,4S)-4-Hydroxy-2,3,4,5-tetrahydrodipicolinate + H2O (R10147, EC 4.3.3.7). Catalysed by 4-hydroxy-tetrahydrodipicolinate synthase: SHALO_1440.
Step 4: (2S,4S)-4-Hydroxy-2,3,4,5-tetrahydrodipicolinate <=> 2,3,4,5-Tetrahydrodipicolinate. 2,3,4,5-Tetrahydrodipicolinate + NAD+ + H2O <=> (2S,4S)-4-Hydroxy-2,3,4,5-tetrahydrodipicolinate + NADH + H+ (R04198, EC 1.17.1.8). Catalysed by 4-hydroxy-tetrahydrodipicolinate reductase: SHALO_0218. Alternatively: 2,3,4,5-Tetrahydrodipicolinate + NADP+ + H2O <=> (2S,4S)-4-Hydroxy-2,3,4,5-tetrahydrodipicolinate + NADPH + H+ (R04199, EC 1.17.1.8). Catalysed by 4-hydroxy-tetrahydrodipicolinate reductase: SHALO_0218.
Step 5: 2,3,4,5-Tetrahydrodipicolinate <=> LL-2,6-Diaminoheptanedioate. Reaction R07613. No gene is listed for this step.
Step 6: LL-2,6-Diaminoheptanedioate <=> meso-2,6-Diaminoheptanedioate (R02735, EC 5.1.1.7). Catalysed by diaminopimelate epimerase: SHALO_0115.
Step 7: meso-2,6-Diaminoheptanedioate <=> L-Lysine. meso-2,6-Diaminoheptanedioate <=> L-Lysine + CO2 (R00451, EC 4.1.1.20). Catalysed by diaminopimelate decarboxylase: SHALO_0256.

Glyoxylate cycle (module M00012, partly present):
Step 1: Acetyl-CoA + Oxaloacetate <=> Citrate. Citrate + CoA <=> Acetyl-CoA + H2O + Oxaloacetate (R00351, EC 2.3.3.1, 2.3.3.5). Catalysed by citrate synthase: SHALO_2931; 2-methylcitrate synthase: SHALO_1940.
Step 2: Citrate <=> cis-Aconitate. Citrate <=> cis-Aconitate + H2O (R01325, EC 4.2.1.3). Catalysed by aconitate hydratase 2 / 2-methylisocitrate dehydratase: SHALO_1559.
Step 3: cis-Aconitate <=> Isocitrate. Isocitrate <=> cis-Aconitate + H2O (R01900, EC 4.2.1.3). Catalysed by aconitate hydratase 2 / 2-methylisocitrate dehydratase: SHALO_1559.
Step 4: Isocitrate <=> Glyoxylate. Reaction R00479. No gene is listed for this step.
Step 5: Acetyl-CoA + Glyoxylate <=> (S)-Malate. (S)-Malate + CoA <=> Acetyl-CoA + H2O + Glyoxylate (R00472, EC 2.3.3.9). Catalysed by malate synthase: SHALO_0137.
Step 6: (S)-Malate <=> Oxaloacetate. (S)-Malate + NAD+ <=> Oxaloacetate + NADH + H+ (R00342, EC 1.1.1.37). Catalysed by malate dehydrogenase: SHALO_1420.

Ornithine-ammonia cycle (module M00978, partly present):
Step 1: Ammonia <=> L-Glutamine. ATP + L-Glutamate + Ammonia <=> ADP + Orthophosphate + L-Glutamine (R00253, EC 6.3.1.2). Catalysed by glutamine synthetase: SHALO_2045.
Step 2: L-Glutamine <=> Carbamoyl phosphate. 2 ATP + L-Glutamine + HCO3- + H2O <=> 2 ADP + Orthophosphate + L-Glutamate + Carbamoyl phosphate (R00575, EC 6.3.5.5). Catalysed by carbamoyl-phosphate synthase large subunit: SHALO_0235; carbamoyl-phosphate synthase small subunit: SHALO_2391.
Step 3: Carbamoyl phosphate <=> L-Citrulline. Carbamoyl phosphate + L-Ornithine <=> Orthophosphate + L-Citrulline (R01398, EC 2.1.3.3). Catalysed by ornithine carbamoyltransferase: SHALO_0527.
Step 4: L-Citrulline <=> N-(L-Arginino)succinate. ATP + L-Citrulline + L-Aspartate <=> AMP + Diphosphate + N-(L-Arginino)succinate (R01954, EC 6.3.4.5). Catalysed by argininosuccinate synthase: SHALO_1471.
Step 5: N-(L-Arginino)succinate <=> L-Arginine. N-(L-Arginino)succinate <=> Fumarate + L-Arginine (R01086, EC 4.3.2.1). Catalysed by argininosuccinate lyase: SHALO_0796.
Step 6: L-Arginine <=> CO2 + Ammonia. Reaction R13308. No gene is listed for this step.

C10-C20 isoprenoid biosynthesis, bacteria (module M00364, partly present):
Step 1: Dimethylallyl diphosphate + Isopentenyl diphosphate <=> Geranyl diphosphate. Dimethylallyl diphosphate + Isopentenyl diphosphate <=> Diphosphate + Geranyl diphosphate (R01658, EC 2.5.1.1). Catalysed by farnesyl diphosphate synthase: SHALO_2402.
Step 2: Geranyl diphosphate + Isopentenyl diphosphate <=> trans,trans-Farnesyl diphosphate. Geranyl diphosphate + Isopentenyl diphosphate <=> Diphosphate + trans,trans-Farnesyl diphosphate (R02003, EC 2.5.1.10). Catalysed by farnesyl diphosphate synthase: SHALO_2402.
Step 3: trans,trans-Farnesyl diphosphate + Isopentenyl diphosphate <=> Geranylgeranyl diphosphate. Reaction R02061. No gene is listed for this step.

Further reactions:
trans-Anhydromevalonate 5-phosphate <=> Isopentenyl phosphate. trans-Anhydromevalonate 5-phosphate <=> Isopentenyl phosphate + CO2 (R12895, EC 4.1.1.126). Catalysed by flavin prenyltransferase: SHALO_1618.
2-Phosphoglycolate <=> Glycolate. 2-Phosphoglycolate + H2O <=> Glycolate + Orthophosphate (R01334, EC 3.1.3.18). Catalysed by phosphoglycolate phosphatase: SHALO_1416, SHALO_2323, SHALO_2400.
Glycolate + Oxygen <=> Glyoxylate + Hydrogen peroxide (R00475, EC 1.1.3.15). Catalysed by glycolate dehydrogenase FAD-linked subunit: SHALO_1973; glycolate dehydrogenase iron-sulfur subunit: SHALO_0530.
Hydrogen peroxide <=> Oxygen. 2 Hydrogen peroxide <=> Oxygen + 2 H2O (R00009, EC 1.11.1.6). Catalysed by catalase: SHALO_2957.
Glyoxylate + L-Glutamate <=> 2-Oxoglutarate + Glycine. Glycine + 2-Oxoglutarate <=> Glyoxylate + L-Glutamate (R00372, EC 2.6.1.-). Catalysed by 2-aminoadipate transaminase: SHALO_2025.
Glycine <=> L-Serine. 5,10-Methylenetetrahydrofolate + Glycine + H2O <=> Tetrahydrofolate + L-Serine (R00945, EC 2.1.2.1). Catalysed by glycine hydroxymethyltransferase: SHALO_0745, SHALO_1065.
Demethylmenaquinol <=> Menaquinol. Demethylmenaquinol + S-Adenosyl-L-methionine <=> Menaquinol + S-Adenosyl-L-homocysteine (R09736, EC 2.1.1.163). Catalysed by demethylmenaquinone methyltransferase / 2-methoxy-6-polyprenyl-1,4-benzoquinol methylase: SHALO_0322.
4-Hydroxybenzoate + all-trans-Polyprenyl diphosphate <=> 4-Hydroxy-3-polyprenylbenzoate. all-trans-Polyprenyl diphosphate + 4-Hydroxybenzoate <=> 4-Hydroxy-3-polyprenylbenzoate + Diphosphate (R05000, EC 2.5.1.39). Catalysed by 4-hydroxybenzoate polyprenyltransferase: SHALO_0199.
4-Hydroxy-3-polyprenylbenzoate <=> 2-Polyprenylphenol. 2-Polyprenylphenol + CO2 <=> 4-Hydroxy-3-polyprenylbenzoate (R04985, EC 4.1.1.98). Catalysed by 4-hydroxy-3-polyprenylbenzoate decarboxylase: SHALO_1675; flavin prenyltransferase: SHALO_1618.
2-Methoxy-6-all-trans-polyprenyl-1,4-benzoquinol <=> 5-Methoxy-2-methyl-3-(all-trans-polyprenyl)benzene-1,4-diol. S-Adenosyl-L-methionine + 2-Methoxy-6-all-trans-polyprenyl-1,4-benzoquinol <=> S-Adenosyl-L-homocysteine + 5-Methoxy-2-methyl-3-(all-trans-polyprenyl)benzene-1,4-diol (R09737, EC 2.1.1.201). Catalysed by demethylmenaquinone methyltransferase / 2-methoxy-6-polyprenyl-1,4-benzoquinol methylase: SHALO_0322.
3,4-Dihydroxy-L-phenylalanine <=> 4,5-seco-Dopa. 3,4-Dihydroxy-L-phenylalanine + Oxygen <=> 4,5-seco-Dopa (R08836, EC 1.13.11.-). Catalysed by 4,5-DOPA dioxygenase extradiol: SHALO_2361.
D-Mannose 6-phosphate <=> D-Mannose 1-phosphate (R01818, EC 5.4.2.8). Catalysed by phosphomannomutase / phosphoglucomutase: SHALO_2236.
D-Mannose 1-phosphate <=> GDP-mannose. GTP + D-Mannose 1-phosphate <=> Diphosphate + GDP-mannose (R00885, EC 2.7.7.13). Catalysed by mannose-1-phosphate guanylyltransferase: SHALO_2231.
Indoleglycerol phosphate <=> Indole. Indoleglycerol phosphate <=> Indole + D-Glyceraldehyde 3-phosphate (R02340, EC 4.2.1.20). Catalysed by tryptophan synthase alpha chain: SHALO_0553; tryptophan synthase beta chain: SHALO_1097, SHALO_2111.
L-Methionine <=> S-Adenosyl-L-methionine. Orthophosphate + Diphosphate + S-Adenosyl-L-methionine <=> ATP + L-Methionine + H2O (R00177, EC 2.5.1.6). Catalysed by S-adenosylmethionine synthetase: SHALO_2004.
Chorismate <=> Prephenate (R01715, EC 5.4.99.5). Catalysed by chorismate mutase / prephenate dehydratase: SHALO_0257.
Prephenate <=> Phenylpyruvate. Prephenate <=> Phenylpyruvate + H2O + CO2 (R01373, EC 4.2.1.51). Catalysed by chorismate mutase / prephenate dehydratase: SHALO_0257.
